One subsystem of PlantCoreMetabolism v2.1.0 (corihart/Thesis_code), a genome-scale metabolic model of an organism or community that the file does not name: 5 reactions.

1. CDPKIN-RXN:NIL, EC 2.7.4.6
   ATP + CDP -> CTP + ADP  (mitochondrion)

2. UDPKIN-RXN:NIL, EC 2.7.4.6
   ATP + UDP + 0.07 H+ <-> UTP + ADP  (cytoplasm)

3. UDPKIN-RXN:NIL, EC 2.7.4.6
   UDP + ATP <-> ADP + UTP  (plastid)

4. CTPSYN-RXN:CTP synthetase, EC 6.3.4.2
   L-Glutamine + H2O + UTP + ATP -> Pi + L-Glutamate + ADP + CTP + H+  (plastid)

5. CDPKIN-RXN:NIL, EC 2.7.4.6
   ADP + CTP <-> CDP + ATP  (plastid)

Subsystem: pyrimidineribonucleotidesinterconversion